Reactions with no subsystem in Streptococcus mutans TCI 163
Subsystem of AGORA2 Streptococcus mutans TCI 163, a genome-scale metabolic model of Streptococcus mutans TCI 163, version 2.01. It holds 9 reactions and 13 genes.

1. ATP synthase (four protons for one ATP) (ATPS4), EC 3.6.3.14
   ADP [cytosol] + 4 H+ [extracellular space] + phosphate [cytosol] -> ATP [cytosol] + H2O [cytosol] + 3 H+ [cytosol]
   Genes: unknown gene and K7W_RS0106790 and unknown genes and K7W_RS0106800 and unknown gene and K7W_RS0106805 and (I6L88_RS02085 [WP_002262939.1] or K7W_RS0106785) and K7W_RS0106795

2. cytochrome oxidase bd (ubiquinol-8: 2 protons) (CYTBD), EC 1.10.3.14
   2 H+ [cytosol] + 0.5 O2 [cytosol] + Ubiquinol-8 [cytosol] -> H2O [cytosol] + 2 H+ [extracellular space] + Ubiquinone-8 [cytosol]
   Genes: unknown genes and K7W_RS0105205 and unknown genes and K7W_RS0105210

3. Fe2 NAD oxidoreductase (FE2DH)
   2 Fe2+ + H+ + NAD+ <-> 2 Fe3+ + NADH  (cytosol)
   Genes: K7W_RS0102405

4. bio1
   0.0079397 10-Formyltetrahydrofolate + 0.0079397 2-Demethylmenaquinone 8 + 0.0079397 5-Methyltetrahydrofolate + 0.0079397 acyl carrier protein + 0.0018061 Peptidoglycan polymer (n subunits) + 0.0079397 Adenosylcobalamin + 0.0018061 Anteisoheptadecanoyllipoteichoic acid (n=24), linked, unsubstituted + 0.0018061 Anteisoheptadecanoyllipoteichoic acid (n=24), linked, N-acetyl-D-glucosamine + 0.0018061 Anteisoheptadecanoyllipoteichoic acid (n=24), linked, D-alanine substituted + 0.0018061 Anteisoheptadecanoyllipoteichoic acid (n=24), linked, glucose substituted + 0.26756 L-alanine + 0.0079397 S-Adenosyl-L-methionine + 0.1934 L-arginine + 0.14833 L-asparagine + 0.14833 L-aspartate + 41.2914 ATP + 0.0079397 calcium(2+) + 0.0079397 Chloride + 0.0085871 cardiolipin (tetraoctadecanoyl, n-C18:0) + 0.0085871 cardiolipin (14-methyl-hexadecanoyl, anteiso-C17) + 0.0085871 cardiolipin (15-methyl-hexadecanoyl, iso-C17) + 0.0079397 CoA + 0.0079397 Co2+ + 0.026124 CTP + 0.0079397 Cu2+ + 0.056954 L-cysteine + 0.016986 dATP + 0.0098908 dCTP + 0.0098908 dGTP + DNA replication + 0.016986 dTTP + 0.0079397 FAD + 0.0079397 Fe2+ + 0.0079397 Fe3+ + 0.261 L-glutamine + 0.261 L-glutamate + 0.40933 Glycine + 0.0018061 glycerol teichoic acid (n=45), linked, unsubstituted + 0.0018061 glycerol teichoic acid (n=45), linked, D-ala substituted + 0.0018061 glycerol teichoic acid (n=45), linked, glucose substituted + 0.0079397 Reduced glutathione + 0.042403 GTP + 41.257 H+ + 0.081948 L-histidine + 0.0018061 Isoheptadecanoyllipoteichoic acid (n=24), linked, unsubstituted + 0.0018061 Isoheptadecanoyllipoteichoic acid (n=24), linked, N-acetyl-D-glucosamine + 0.0018061 Isoheptadecanoyllipoteichoic acid (n=24), linked, D-alanine substituted + 0.0018061 Isoheptadecanoyllipoteichoic acid (n=24), linked, glucose substituted + 0.27043 L-isoleucine + 0.0079397 potassium + 0.34746 L-leucine + 0.3237 L-lysine + 0.1135 L-methionine + 0.0079397 magnesium + 0.0079397 Mn2+ + 0.0079397 Menaquinone 8 + 0.0079397 NAD+ + 0.0079397 NADP+ + 0.0085871 phosphatidylethanolamine (dioctadecanoyl, n-C18:0) + 0.0085871 Phosphatidylethanolamine (14-methyl-hexadecanoyl, anteiso-C17) + 0.0085871 Phosphatidylethanolamine (15-methyl-hexadecanoyl, iso-C17) + 0.0085871 Phosphatidylglycerol (dioctadecanoyl, n-C18:0) + 0.0085871 Phosphatidylglycerol (14-methyl-hexadecanoyl, anteiso-C17) + 0.0085871 Phosphatidylglycerol (15-methyl-hexadecanoyl, iso-C17) + 0.17619 L-phenylalanine + 0.0079397 Protoheme + 0.16103 L-proline + Protein biosynthesis + 0.0079397 Putrescine + 0.0079397 Pyridoxal 5-phosphate + 0.0079397 Ubiquinone-8 + 0.0079397 Riboflavin + RNA transcription + 0.21675 L-serine + 0.0079397 Siroheme + 0.0079397 sulfate + 0.0079397 Spermidine + 0.0018061 Stearoyllipoteichoic acid (n=24), linked, unsubstituted + 0.0018061 Stearoyllipoteichoic acid (n=24), linked, N-acetyl-D-glucosamine + 0.0018061 Stearoyllipoteichoic acid (n=24), linked, D-alanine substituted + 0.0018061 Stearoyllipoteichoic acid (n=24), linked, glucose substituted + 0.0018061 minor teichoic acid (acetylgalactosamine glucose phosphate, n=30) + 0.0079397 5,6,7,8-Tetrahydrofolate + 0.0079397 Thiamine diphosphate + 0.18684 L-threonine + 0.054496 L-tryptophan + 0.11104 L-tyrosine + 0.0018061 Undecaprenyl diphosphate + 0.028225 UTP + 0.30772 L-valine + 0.0079397 Zinc -> 0.0072242 Peptidoglycan polymer (n-1 subunits) + 41.257 ADP + 0.0079397 apoprotein + Produced biomass + 0.0079397 Cobinamide + 0.0079397 5,6-Dimethylbenzimidazole + 45.354 H2O + 41.2491 phosphate + 0.1849 Diphosphate  (cytosol)

5. flavin reductase (NAD) (FLVRx), EC 1.5.1.36, 1.5.1.41
   H+ + NADH + Riboflavin -> NAD+ + Reduced riboflavin  (cytosol)
   Genes: K7W_RS0102545

6. ferredoxin oxidoreductase (FRDOr), EC 1.18.1.2
   Reduced ferredoxin + NADP+ <-> Oxidized ferredoxin + H+ + NADPH  (cytosol)
   Genes: WP_002275209.1

7. NADH dehydrogenase (menaquinone-8 & 0 protons) (NADH10), EC 1.6.5.3
   H+ + Menaquinone 8 + NADH -> Menaquinol 8 + NAD+  (cytosol)
   Genes: WP_019312489.1 or I6L88_RS06350 [WP_002262062.1]

8. NADH dehydrogenase (ubiquinone-8 ) (NADH5), EC 1.6.5.3
   H+ + NADH + Ubiquinone-8 -> NAD+ + Ubiquinol-8  (cytosol)
   Genes: I6L88_RS06350 [WP_002262062.1] or WP_019312489.1

9. NADH dehydrogenase (demethylmenaquinone-8 & 0 protons) (NADH9), EC 1.6.5.3
   2-Demethylmenaquinone 8 + H+ + NADH -> 2-Demethylmenaquinol 8 + NAD+  (cytosol)
   Genes: I6L88_RS06350 [WP_002262062.1] or WP_019312489.1